Cardiolipin Biosynthesis CL(16:0/17:0/22:0/a-25:0) (SMP0223873)

Organism: Homo sapiens
Category: Metabolite Pathway / Metabolic

Description:
Cardiolipin (CL) is an important component of the inner mitochondrial membrane where it constitutes about 20% of the total lipid composition. It is essential for the optimal function of numerous enzymes that are involved in mitochondrial energy metabolism (Wikipedia). Cardiolipin biosynthesis occurs mainly in the mitochondria, but there also exists an alternative synthesis route for CDP-diacylglycerol that takes place in the endoplasmic reticulum. This second route may supplement this pathway. All membrane-localized enzymes are coloured dark green in the image. First, dihydroxyacetone phosphate (or glycerone phosphate) from glycolysis is used by the cytosolic enzyme glycerol-3-phosphate dehydrogenase [NAD(+)] to synthesize sn-glycerol 3-phosphate. Second, the mitochondrial outer membrane enzyme glycerol-3-phosphate acyltransferase esterifies an acyl-group to the sn-1 position of sn-glycerol 3-phosphate to form 1-acyl-sn-glycerol 3-phosphate (lysophosphatidic acid or LPA). Third, the enzyme 1-acyl-sn-glycerol-3-phosphate acyltransferase converts LPA into phosphatidic acid (PA or 1,2-diacyl-sn-glycerol 3-phosphate) by esterifying an acyl-group to the sn-2 position of the glycerol backbone. PA is then transferred to the inner mitochondrial membrane to continue cardiolipin synthesis. Fourth, magnesium-dependent phosphatidate cytidylyltransferase catalyzes the conversion of PA into CDP-diacylglycerol. Fifth, CDP-diacylglycerol--glycerol-3-phosphate 3-phosphatidyltransferase synthesizes phosphatidylglycerophosphate (PGP). Sixth, phosphatidylglycerophosphatase and protein-tyrosine phosphatase dephosphorylates PGP to form phosphatidylglycerol (PG). Last, cardiolipin synthase catalyzes the synthesis of cardiolipin by transferring a phosphatidyl group from a second CDP-diacylglycerol to PG. It requires a divalent metal cation cofactor.

References:
PMID 16678169, PMID 21173190, PMID 22409430, PMID 18238778, PMID 16460752, PMID 24549054, PMID 7772607, PMID 14702039, PMID 17974005